1496.897 (emmamglass/PATHGENN): Glycolysis / Gluconeogenesis
Organism: Clostridioides difficile
33 reactions and 73 genes.
The model file names no subsystems; reactions are grouped by the subsystem or pathway that their identifiers have in BiGG, VMH, KEGG or MetaCyc, so a group may be only a fragment of its pathway.
The model names genes by KEGG entries, such as cdf:CD630_31030. These are probably homologs, not this organism's own genes.

1. Protein-N(pai)-phosphohistidine:sugar N(pai)-phosphotransferase (rxn15363_c), EC 2.7.1.69
   ALPHA-D-GLUCOSE + Protein N-pros-phosphohistidine ⇌ 6-O-phosphonato-alpha-D-glucopyranose + Protein histidine  (cytosol)
   Genes: cdf:CD630_31030 or cdf:CD630_26670 or cdf:CD630_25100 or cdf:CD630_30270 or cdf:CD630_13360 or cdf:CD630_30300 or pdc:CDIF630_03341 or vta:B1055 or cdc:CD196_2357 or rto:RTO_30100

2. Protein-N(pai)-phosphohistidine:sugar N(pai)-phosphotransferase (rxn06678_c), EC 2.7.1.69
   Salicin + Protein N-pros-phosphohistidine ⇌ Salicin-6P + Protein histidine  (cytosol)
   Genes: cdf:CD630_31030 or sod:Sant_P0089 or cdf:CD630_30270 or pdc:CDIF630_03341 or cdc:CD196_2357 or rto:RTO_30100

3. Salicin 6-phosphate glucohydrolase (rxn03482_c), EC 3.2.1.86
   Salicin-6P + H2O ⇌ Saligenin + beta-D-Glucose 6-phosphate  (cytosol)
   Genes: cdf:CD630_08180 or cdf:CD630_31150 or cdf:CD630_03890 or pdc:CDIF630_03362 or cdf:CD630_31360 or cdf:CD630_30950 or cdc:CD196_2927 or cdf:CD630_31240 or cdf:CD630_28820

4. Glucokinase (rxn33404_c), EC 2.7.1.1, 2.7.1.2
   ATP + beta-D-Glucose ⇌ ADP + H+ + beta-D-Glucose 6-phosphate  (cytosol)
   Genes: pnr:AT302_01195 or cdf:CD630_24590 or upv:EJN92_03410 or aqt:FN924_15425 or myl:C3E77_01360 or plw:D5F53_09795 or masw:AM586_23275 or tki:TKV_c10940 or bce:BC0441 or mfla:GO485_10425

5. Arbutin 6-phosphate glucohydrolase (rxn03481_c), EC 3.2.1.86
   Arbutin-6P + H2O ⇌ Quinol + beta-D-Glucose 6-phosphate  (cytosol)
   Genes: cdf:CD630_08180 or cdf:CD630_31150 or cdf:CD630_03890 or pdc:CDIF630_03362 or cdf:CD630_31360 or cdf:CD630_30950 or cdc:CD196_2927 or cdf:CD630_31240 or cdf:CD630_28820

6. Glucose-6-Phosphate Isomerase (rxn34220_c), EC 5.1.3.15, 5.3.1.9
   D-glucose-6-phosphate ⇌ beta-D-Glucose 6-phosphate  (cytosol)
   Genes: cdf:CD630_32850

7. Glucose-6-Phosphate Isomerase (rxn33486_c), EC 5.3.1.9
   beta-D-Glucose 6-phosphate ⇌ D-fructose-6-phosphate  (cytosol)
   Genes: cdf:CD630_32850

8. Protein-N(pai)-phosphohistidine:sugar N(pai)-phosphotransferase (rxn06860_c), EC 2.7.1.69
   Ursin + Protein N-pros-phosphohistidine ⇌ Arbutin-6P + Protein histidine  (cytosol)
   Genes: cdf:CD630_31030 or sod:Sant_P0089 or cdf:CD630_30270 or pdc:CDIF630_03341 or cdc:CD196_2357 or rto:RTO_30100

9. ATP:alpha-D-glucose 6-phosphotransferase (rxn38359_c), EC 2.7.1.1, 2.7.1.2
   ATP + ALPHA-D-GLUCOSE ⇌ ADP + H+ + 6-O-phosphonato-alpha-D-glucopyranose  (cytosol)
   Genes: pnr:AT302_01195 or cdf:CD630_24590 or upv:EJN92_03410 or aqt:FN924_15425 or myl:C3E77_01360 or plw:D5F53_09795 or masw:AM586_23275 or tki:TKV_c10940 or bce:BC0441 or mfla:GO485_10425

10. RXN-6182 (rxn38399_c), EC 5.3.1.9
   6-O-phosphonato-alpha-D-glucopyranose ⇌ 6-O-phosphonato-beta-D-fructofuranose  (cytosol)
   Genes: cdf:CD630_32850

11. 6-phosphofructokinase (rxn38004_c), EC 2.7.1.11
   6-O-phosphonato-beta-D-fructofuranose + ATP ⇌ 1,6-di-O-phosphonato-beta-D-fructofuranose + ADP + H+  (cytosol)
   Genes: cdf:CD630_33950 or cdf:CD630_31100 or pdc:CDIF630_03359

12. D-fructose 1,6-diphosphatase (rxn30665_c), EC 3.1.3.11
   H2O + 1,6-di-O-phosphonato-beta-D-fructofuranose ⇌ Phosphate + 6-O-phosphonato-beta-D-fructofuranose  (cytosol)
   Genes: cdf:CD630_11910

13. 1,6-Diphosphofructose aldolase (rxn38097_c), EC 4.1.2.13
   1,6-di-O-phosphonato-beta-D-fructofuranose ⇌ Glycerone-phosphate + Glyceraldehyde3-phosphate  (cytosol)
   Genes: cdf:CD630_31350 or cdc:CD196_0388

14. Triosephosphate Isomerase (rxn33035_c), EC 5.3.1.1
   Glyceraldehyde3-phosphate ⇌ Glycerone-phosphate  (cytosol)
   Genes: cdf:CD630_31720

15. 3-phosphoglyceraldehyde dehydrogenase (rxn38113_c), EC 1.2.1.12, 1.2.1.59
   NAD + Phosphate + Glyceraldehyde3-phosphate ⇌ NADH + H+ + 1,3-Bisphospho-D-glycerate  (cytosol)
   Genes: cdf:CD630_31740 or pdc:CDIF630_01964

16. 3-PGK (rxn38257_c), EC 2.7.2.3
   ATP + 3-Phosphoglycerate ⇌ ADP + 1,3-Bisphospho-D-glycerate  (cytosol)
   Genes: dsd:GD606_04755 or cdf:CD630_31730

17. D-glyceraldehyde 3-phosphate:NADP+ oxidoreductase (rxn00779_c), EC 1.2.1.9
   H2O + NADP + Glyceraldehyde3-phosphate ⇌ NADPH + 2 H+ + 3-Phosphoglycerate  (cytosol)
   Genes: cdf:CD630_05800

18. 2-Phospho-D-glycerate 2,3-phosphomutase (rxn35234_c), EC 5.4.2.1, 5.4.2.11, 5.4.2.12
   3-Phosphoglycerate ⇌ 2-Phospho-D-glycerate  (cytosol)
   Genes: cdf:CD630_31710

19. 14-3-2-protein (rxn37953_c), EC 4.2.1.11
   2-Phospho-D-glycerate ⇌ H2O + Phosphoenolpyruvate  (cytosol)
   Genes: cdf:CD630_31700

20. Gtp:Oxaloacetate Carboxy-Lyase (Adding Gtp;Phosphoenolpyruvate-Forming) (rxn00305_c), EC 4.1.1.32
   Oxaloacetate + GTP ⇌ GDP + CO2 + Phosphoenolpyruvate  (cytosol)
   Genes: tbm:BK010_04020

21. ATP:pyruvate 2-O-phosphotransferase (rxn35242_c), EC 2.7.1.40
   ADP + Phosphoenolpyruvate + H+ ⇌ ATP + Pyruvate  (cytosol)
   Genes: cdf:CD630_33940

22. pyruvate dehydrogenase E1 component alpha subunit (rxn31361_c), EC 1.2.4.1, 2.2.1.6, 4.1.1.1
   Pyruvate + TPP + H+ → 2-Hydroxyethyl-ThPP + CO2  (cytosol)
   Genes: lhf:JCM16775_0837 or lgo:JCM16774_1759 or cdf:CD630_15660

23. 2-(alpha-Hydroxyethyl)thiamine diphosphate:lipoamide (rxn34254_c), EC 1.2.4.1
   Lipoamide + 2-Hydroxyethyl-ThPP ⇌ TPP + S-Acetyldihydrolipoamide  (cytosol)
   Genes: lhf:JCM16775_0837 or lgo:JCM16774_1759

24. DIHYDLIPACETRANS-RXN (rxn38077_c), EC 2.3.1.12
   Acetyl-CoA + Dihydrolipoamide ⇌ CoA + S-Acetyldihydrolipoamide  (cytosol)
   Genes: cdf:CD630_00380

25. pyruvate synthase (rxn35453_c), EC 1.2.7.-, 1.2.7.1
   CoA + Pyruvate + 2 Oxidizedferredoxin ⇌ CO2 + Acetyl-CoA + H+ + 2 Reducedferredoxin  (cytosol)
   Genes: pdc:CDIF630_02431 or pdc:CDIF630_02671 or cdf:CD630_01170 or cdf:CD630_21980 or cdf:CD630_26820 or cdf:CD630_01160 or pdc:CDIF630_02670 or pfu:PF1771

26. Acetate--Coa Ligase (Adp-Forming) (rxn31758_c), EC 6.2.1.13
   ATP + CoA + Acetate ⇌ ADP + Phosphate + Acetyl-CoA  (cytosol)
   Genes: tgg:A3K92_07265

27. (S)-Lactate:NAD+ oxidoreductase (rxn34240_c), EC 1.1.1.27
   L-Lactate + NAD ⇌ NADH + Pyruvate + H+  (cytosol)
   Genes: cdf:CD630_21640

28. Itp:Oxaloacetate Carboxy-Lyase (Adding Itp; Phosphoenolpyruvate-Forming) (rxn00519_c), EC 4.1.1.32
   Oxaloacetate + ITP → CO2 + Phosphoenolpyruvate + IDP  (cytosol)
   Genes: tbm:BK010_04020

29. Phosphoglucomutase (rxn33867_c), EC 5.4.2.2, 5.4.2.5
   Glucose-1-phosphate ⇌ D-glucose-6-phosphate  (cytosol)
   Genes: salx:SALLE_v1c03860 or cdf:CD630_27800 or cdf:CD630_15770

30. Enzyme N6-(Dihydrolipoyl)Lysine:Nad+ Oxidoreductase; Dihydrolipoyl Dehydrogenase (rxn31329_c), EC 1.8.1.4
   Dihydrolipoamide-E + NAD ⇌ Enzyme N6-(lipoyl)lysine + NADH + H+  (cytosol)
   Genes: cdc:CD196_0040 or cdf:CD630_07230

31. ALCOHOL-DEHYDROG-RXN (rxn38034_c), EC 1.1.1.1, 1.1.1.71
   Ethanol + NAD ⇌ NADH + H+ + Acetaldehyde  (cytosol)
   Genes: pfu:PF0075 or pdc:CDIF630_03250 or pdc:CDIF630_03291 or toc:Toce_0214 or cdf:CD630_03340

32. Aldehyde Dehydrogenase, Putative (Aldh) (rxn31362_c), EC 1.2.1.3, 1.2.1.5
   H2O + NAD + Acetaldehyde ⇌ NADH + Acetate + 2 H+  (cytosol)
   Genes: cdf:CD630_22060

33. Aldose 1-epimerase (rxn34185_c), EC 5.1.3.3
   D-Glucose ⇌ beta-D-Glucose  (cytosol)
   Genes: synp:Syn7502_02178